Glycine, serine and threonine metabolism in Modestobacter italicus
Subsystem of KBase model GCF_000306785.1, a genome-scale metabolic model of Modestobacter italicus. It holds 22 reactions and 38 genes.
The model file names no subsystems; reactions are grouped by the subsystem or pathway that their identifiers have in BiGG, VMH, KEGG or MetaCyc, so a group may be only a fragment of its pathway.

- ATP + L-Aspartate <-> ADP + 4-Phospho-L-aspartate in the cytosol. ATP:L-aspartate 4-phosphotransferase (EC 2.7.2.4), encoded by MODMU_RS02835. KEGG R00480.
- NADPH + H+ + 4-Phospho-L-aspartate -> NADP + Phosphate + L-Aspartate4-semialdehyde in the cytosol. L-Aspartate-4-semialdehyde:NADP+ oxidoreductase (phosphorylating) (EC 1.2.1.11), encoded by MODMU_RS02840. KEGG R02291.
- NAD + L-Homoserine <-> NADH + H+ + L-Aspartate4-semialdehyde in the cytosol. L-Homoserine:NAD+ oxidoreductase (EC 1.1.1.3), encoded by MODMU_RS21545. KEGG R01773.
- NADP + L-Homoserine <-> NADPH + H+ + L-Aspartate4-semialdehyde in the cytosol. L-Homoserine:NADP+ oxidoreductase (EC 1.1.1.3), encoded by MODMU_RS21545. KEGG R01775.
- ATP + Glycerate <-> ADP + H+ + 3-Phosphoglycerate in the cytosol. ATP:(R)-glycerate 3-phosphotransferase (EC 2.7.1.31), encoded by MODMU_RS00375. KEGG R01514.
- NAD + 3-Phosphoglycerate <-> NADH + H+ + 3-Phosphonooxypyruvate in the cytosol. 3-Phospho-D-glycerate:NAD+ 2-oxidoreductase (EC 1.1.1.95), encoded by MODMU_RS21185 and MODMU_RS21140 and MODMU_RS21610. KEGG R01513.
- 2-Oxoglutarate + phosphoserine <-> L-Glutamate + 3-Phosphonooxypyruvate in the cytosol. 3-Phosphoserine:2-oxoglutarate aminotransferase (EC 2.6.1.52), encoded by MODMU_RS04230. KEGG R04173.
- H2O + O2 + Sarcosine -> H2O2 + Glycine + Formaldehyde in the cytosol. Sarcosine:oxygen oxidoreductase (demethylating) (EC 1.5.3.1), encoded by MODMU_RS13880 and MODMU_RS13870 and MODMU_RS14720 and MODMU_RS14710. KEGG R00610.
- H2O + Glycine + 5-10-Methylenetetrahydrofolate <-> L-Serine + Tetrahydrofolate in the cytosol. 5,10-Methylenetetrahydrofolate:glycine hydroxymethyltransferase (EC 2.1.2.1), encoded by MODMU_RS14705 and MODMU_RS21500 and MODMU_RS25350. KEGG R00945.
- L-Serine -> NH3 + Pyruvate in the cytosol. L-serine ammonia-lyase (EC 4.2.1.13, 4.3.1.17, 4.3.1.19), encoded by MODMU_RS13855 and MODMU_RS14730. KEGG R00220.
- L-Serine + Indoleglycerol phosphate -> H2O + L-Tryptophan + Glyceraldehyde3-phosphate in the cytosol. L-serine hydro-lyase [adding 1-C-(indol-3-yl)glycerol 3-phosphate; L-tryptophan and glyceraldehyde-3-phosphate-forming] (EC 4.2.1.20), encoded by MODMU_RS16240 and MODMU_RS16245. KEGG R02722.
- Tetrahydrofolate + S-Aminomethyldihydrolipoylprotein -> NH3 + 5-10-Methylenetetrahydrofolate + Dihydrolipolprotein in the cytosol. S-aminomethyldihydrolipoylprotein:(6S)-tetrahydrofolate aminomethyltransferase (ammonia-forming) (EC 2.1.2.10), encoded by MODMU_RS16940 and MODMU_RS12830. KEGG R04125.
- NAD + Dihydrolipolprotein <-> NADH + H+ + Lipoylprotein in the cytosol. dihydrolipoylprotein:NAD+ oxidoreductase (EC 1.8.1.4), encoded by MODMU_RS22590 or (MODMU_RS12805 and MODMU_RS12830) or MODMU_RS12830. KEGG R03815.
- Glycine + H+ + Lipoylprotein -> CO2 + S-Aminomethyldihydrolipoylprotein in the cytosol. glycine:lipoylprotein oxidoreductase (decarboxylating and acceptor-aminomethylating) (EC 1.4.4.2), encoded by MODMU_RS12805. KEGG R03425.
- L-Threonine <-> Glycine + Acetaldehyde in the cytosol. L-threonine acetaldehyde-lyase (glycine-forming) (EC 4.1.2.5), encoded by MODMU_RS16740 and MODMU_RS25230. KEGG R00751.
- H2O + O2 + Aminoacetone -> NH3 + H2O2 + 2-Oxopropanal in the cytosol. Aminoacetone:oxygen oxidoreductase(deaminating)(flavin-containing) (EC 1.4.3.21, 1.4.3.4), encoded by MODMU_RS10090. KEGG R02529.
- ATP + L-Homoserine <-> ADP + H+ + O-Phospho-L-homoserine in the cytosol. ATP:L-homoserine O-phosphotransferase (EC 2.7.1.39), encoded by MODMU_RS21535. KEGG R01771.
- H2O + O-Phospho-L-homoserine -> Phosphate + L-Threonine in the cytosol. O-phospho-L-homoserine phosphate-lyase (adding water;L-threonine-forming) (EC 4.2.3.1, 4.2.99.2), encoded by MODMU_RS21540 and MODMU_RS03765. KEGG R01466.
- L-Threonine -> NH3 + 2-Oxobutyrate in the cytosol. L-threonine ammonia-lyase (2-oxobutanoate-forming) (EC 4.3.1.19), encoded by MODMU_RS04760 and MODMU_RS25160 and MODMU_RS25730. KEGG R00996.
- H2O + phosphoserine -> Phosphate + L-Serine in the cytosol. O-phospho-L-serine phosphohydrolase (EC 3.1.3.3), encoded by MODMU_RS03270 and MODMU_RS23715 and MODMU_RS06660. KEGG R00582.
- H2O + Cystathionine -> NH3 + L-Cysteine + 2-Oxobutyrate in the cytosol. L-cystathionine cysteine-lyase (deaminating; 2-oxobutanoate-forming) (EC 4.4.1.1), encoded by MODMU_RS21785 and MODMU_RS21020. KEGG R01001.
- NAD + Choline <-> NADH + H+ + Betaine aldehyde in the cytosol. choline dehydrogenase (EC 1.1.1.1), encoded by MODMU_RS24275. KEGG R08557.